Cardiolipin Biosynthesis CL(14:0/16:0/18:1(9Z)/22:6(4Z,7Z,10Z,13Z,16Z,19Z)) (PW201479)

Organism: Homo sapiens
Category: Metabolic

Description
Cardiolipin (CL) is an important component of the inner mitochondrial membrane where it constitutes about 20% of the total lipid composition. It is essential for the optimal function of numerous enzymes that are involved in mitochondrial energy metabolism (Wikipedia). Cardiolipin biosynthesis occurs mainly in the mitochondria, but there also exists an alternative synthesis route for CDP-diacylglycerol that takes place in the endoplasmic reticulum. This second route may supplement this pathway. All membrane-localized enzymes are coloured dark green in the image. First, dihydroxyacetone phosphate (or glycerone phosphate) from glycolysis is used by the cytosolic enzyme glycerol-3-phosphate dehydrogenase [NAD(+)] to synthesize sn-glycerol 3-phosphate. Second, the mitochondrial outer membrane enzyme glycerol-3-phosphate acyltransferase esterifies an acyl-group to the sn-1 position of sn-glycerol 3-phosphate to form 1-acyl-sn-glycerol 3-phosphate (lysophosphatidic acid or LPA). Third, the enzyme 1-acyl-sn-glycerol-3-phosphate acyltransferase converts LPA into phosphatidic acid (PA or 1,2-diacyl-sn-glycerol 3-phosphate) by esterifying an acyl-group to the sn-2 position of the glycerol backbone. PA is then transferred to the inner mitochondrial membrane to continue cardiolipin synthesis. Fourth, magnesium-dependent phosphatidate cytidylyltransferase catalyzes the conversion of PA into CDP-diacylglycerol. Fifth, CDP-diacylglycerol--glycerol-3-phosphate 3-phosphatidyltransferase synthesizes phosphatidylglycerophosphate (PGP). Sixth, phosphatidylglycerophosphatase and protein-tyrosine phosphatase dephosphorylates PGP to form phosphatidylglycerol (PG). Last, cardiolipin synthase catalyzes the synthesis of cardiolipin by transferring a phosphatidyl group from a second CDP-diacylglycerol to PG. It requires a divalent metal cation cofactor.

Reactions among these elements
1. Dihydroxyacetone phosphate + NADH => Glycerol 3-phosphate + NAD; enzyme: Glycerol-3-phosphate dehydrogenase [NAD(+)], cytoplasmic (GPD1)
2. CDP-DG(14:0/16:0) + Glycerol 3-phosphate => PGP(14:0/16:0) + Cytidine monophosphate; enzyme: CDP-diacylglycerol--glycerol-3-phosphate 3-phosphatidyltransferase, mitochondrial
3. Tetradecanoyl-CoA  + Glycerol 3-phosphate => Coenzyme A + LysoPA(14:0/0:0); enzyme: Glycerol-3-phosphate acyltransferase (GPAM), glycerol-3-phosphate acyltransferase

Proteins
Glycerol-3-phosphate dehydrogenase [NAD(+)], cytoplasmic (GPD1, P21695); 1-Acyl-sn-glycerol-3-phosphate acyltransferase epsilon (AGPAT5, Q9NUQ2); Phosphatidate cytidylyltransferase 2 (CDS2, O95674); CDP-diacylglycerol--glycerol-3-phosphate 3-phosphatidyltransferase, mitochondrial (PGS1, Q32NB8); Phosphatidylglycerophosphatase and protein-tyrosine phosphatase 1 (PTPMT1, Q8WUK0); Cardiolipin synthase (CRLS1, Q9UJA2); Glycerol-3-phosphate acyltransferase

Genes in the diagram
GPAM

Metabolites
CDP-DG(14:0/16:0); CDP-DG(18:1(9Z)/22:6(4Z,7Z,10Z,13Z,16Z,19Z)); Coenzyme A; Cytidine monophosphate; Cytidine triphosphate; Dihydroxyacetone phosphate; Glycerol 3-phosphate; Hydrogen Ion; LysoPA(14:0/0:0); NAD; NADH; PA(14:0/16:0); PG(16:0/16:0); PGP(14:0/16:0); Phosphate; Pyrophosphate; Tetradecanoyl-CoA ; Water

References
PMID 16678169, PMID 21173190, PMID 22409430, PMID 16460752